Carotenoid biosynthesis in Porphyromonas cangingivalis
Subsystem of 36874.15 (emmamglass/ProbioticsAndWomensHealth), a genome-scale metabolic model of Porphyromonas cangingivalis. It holds 5 reactions and 3 genes.
The model file names no subsystems; reactions are grouped by the subsystem or pathway that their identifiers have in BiGG, VMH, KEGG or MetaCyc, so a group may be only a fragment of its pathway.
The model names genes by KEGG entries, such as pser:ABRG53_3453. These are probably homologs, not this organism's own genes.

1. Zeaxanthin Glucosyltransferase, EC 2.4.1.276
   Zeaxanthin + 2 UDP-glucose <=> Zeaxanthin diglucoside + 2 UDP  (cytosol)
   Genes: pser:ABRG53_3453

2. Prephytoene-Diphosphate Synthase, EC 2.5.1.32, 2.5.1.99
   2 Geranylgeranyl diphosphate => PPi + H+ + Prephytoene diphosphate  (cytosol)
   Genes: pcag:NCTC12856_01441

3. Prephytoene-Diphosphate Synthase, EC 2.5.1.32
   Prephytoene diphosphate <=> 15-cis-Phytoene + PPi + H+  (cytosol)
   Genes: pcag:NCTC12856_01441

4. PSase, EC 2.5.1.32
   Prephytoene diphosphate <=> Phytoene + PPi + H+  (cytosol)
   Genes: pcag:NCTC12856_01441

5. Lycopene Beta-Cyclase, EC 5.5.1.19
   Lycopene => gamma-Carotene  (cytosol)
   Genes: noj:EJ995_11895